Gut microbiome atlas model msp_0493: Ascorbate and aldarate metabolism
Organism: [Eubacterium] sp. CAG:603 & sp.  2789STDY5608818 (metagenomic species pangenome msp_0493)
6 reactions.
The model file names no subsystems; reactions are grouped by the subsystem or pathway that their identifiers have in BiGG, VMH, KEGG or MetaCyc, so a group may be only a fragment of its pathway.

reaction | equation | compartment | EC | gene rule | PMID
L-Arabinono-1,4-lactone lactonohydrolase | H2O + L-Arabinono-1,4-lactone => H+ + L-Arabinonate | cytosol | 3.1.1.15 | - | -
L-Gulono-1,4-lactone lactonohydrolase | H2O + L-Gulonolactone => H+ + Gulonate | cytosol | 3.1.1.17, 3.1.1.25 | - | -
D-Glucuronolactone:NAD+ oxidoreductase | 2 H2O + NAD + Glucurone => NADH + 3 H+ + D-Glucarate | cytosol | 1.2.1.3 | - | -
L-Dehydroascorbate lactonohydrolase | H2O + Dehydroascorbate => H+ + 2,3-Dioxo-L-gulonate | cytosol | 3.1.1.17 | - | -
D-galactarate hydro-lyase | D-Mucic acid => H2O + 5-Dehydro-4-deoxy-D-glucarate | cytosol | 4.2.1.42 | - | -
rxn07489 | H2O + L-Galactose 1-phosphate => Phosphate + H+ + L-Galactose | cytosol | 3.1.3.- | - | -